One subsystem of Core_model_1_0_0_alpha (Subasree514/Flux_Simulations), a genome-scale metabolic model of an organism or community that the file does not name: 4 reactions.

1. RIBULP3EPIM-RXN:ribulose phosphate 3-epimerase, EC 5.1.3.1
   RIBULOSE-5P <-> XYLULOSE-5-PHOSPHATE  (cytoplasm)

2. RIBULP3EPIM-RXN:ribulose phosphate 3-epimerase, EC 5.1.3.1
   RIBULOSE-5P <-> XYLULOSE-5-PHOSPHATE  (plastid)

3. 1TRANSKETO-RXN:Transketolase, EC 2.2.1.1
   Glyceraldehyde3-phosphate + D-SEDOHEPTULOSE-7-P <-> XYLULOSE-5-PHOSPHATE + RIBOSE_5P  (plastid)

4. 2TRANSKETO-RXN:Transketolase, EC 2.2.1.1
   XYLULOSE-5-PHOSPHATE + ERYTHROSE-4P <-> FRUCTOSE-6P + Glyceraldehyde3-phosphate  (plastid)

Subsystem: pentose phosphate pathway (partial)